Central Metabolism in Sphingomonas wittichii YR128
Subsystem of EMBL GEMs Sphingomonas wittichii YR128, a genome-scale metabolic model of Sphingomonas wittichii YR128. It holds 6 reactions and 6 genes.
The model file names no subsystems; reactions are grouped by the subsystem or pathway that their identifiers have in BiGG, VMH, KEGG or MetaCyc, so a group may be only a fragment of its pathway.

1. Glycerol-3-phosphate dehydrogenase (FAD) (G3PD), EC 1.1.99.5
   FAD + Glycerol 3-phosphate => Dihydroxyacetone phosphate + FADH2  (cytosol)
   Genes: WP_037526294.1

2. Inositol 2-dehydrogenase (INS2D), EC 1.1.1.18
   Myo-Inositol + NAD+ => H+ + NADH + 2-Inosose  (cytosol)
   Genes: WP_037526862.1

3. 3-oxoacid CoA-transferase (Succinyl-CoA: acetoacetate) (OCOAT1), EC 2.8.3.5
   Acetoacetate + Succinyl-CoA => Acetoacetyl-CoA + Succinate  (cytosol)
   Genes: WP_037526395.1 or (WP_037526299.1 and WP_037526395.1)

4. 3-oxoacid CoA-transferase (Succinyl-CoA: 4-hydroxybutanoate) (OCOAT3r)
   Gamma-hydroxybutyrate + Succinyl-CoA <=> Succinate + 4-Hydroxybutanoyl-CoA  (cytosol)

5. Pyruvate,phosphate dikinase. (PPDK), EC 2.7.9.1
   ATP + Phosphate + Pyruvate => AMP + H+ + Phosphoenolpyruvate + Diphosphate  (cytosol)
   Genes: WP_037526025.1

6. Vinylacetyl-CoA Delta-isomerase (VACOAI), EC 5.3.3.3
   Vinylacetyl-CoA <=> Crotonoyl-CoA  (cytosol)
   Genes: WP_081912022.1